AGORA2 Escherichia coli KTE167: Phenylalanine metabolism
Organism: Escherichia coli KTE167
20 reactions and 28 genes.

1. 3-deoxy-D-arabino-heptulosonate 7-phosphate synthetase, EC 4.1.2.15
   D-Erythrose 4-phosphate + Water + Phosphoenolpyruvate -> 2-Dehydro-3-deoxy-D-arabino-heptonate 7-phosphate + hydrogenphosphate  (cytosol)
   Genes: unknown gene and (WKM_RS20620 or WKM_RS00290 or WKM_RS16075 or WKM_RS11050) and unknown gene

2. 3-dehydroquinate synthase, EC 4.2.3.4
   2-Dehydro-3-deoxy-D-arabino-heptonate 7-phosphate -> 3-Dehydroquinate + hydrogenphosphate  (cytosol)
   Genes: WP_000439850.1 or WKM_RS07125

3. 3-dehydroquinate dehydratase, irreversible, EC 4.2.1.10
   3-Dehydroquinate -> 3-Dehydroshikimate + Water  (cytosol)
   Genes: WKM_RS16135

4. shikimate dehydrogenase, EC 1.1.1.25
   3-Dehydroshikimate + proton + Nicotinamide adenine dinucleotide phosphate - reduced <-> Nicotinamide adenine dinucleotide phosphate + Shikimate  (cytosol)
   Genes: WKM_RS07645 or WKM_RS16140 or WP_000451246.1 or WP_000383469.1

5. shikimate:NAD+ 3-oxidoreductase
   Nicotinamide adenine dinucleotide + Shikimate <-> 3-Dehydroshikimate + proton + Nicotinamide adenine dinucleotide - reduced  (cytosol)
   Genes: WP_000383469.1

6. shikimate kinase, EC 2.7.1.71
   ATP + Shikimate -> ADP + proton + Shikimate 5-phosphate  (cytosol)
   Genes: 1169398.3.3385_1.peg

7. 3-phosphoshikimate 1-carboxyvinyltransferase, EC 2.5.1.19
   Phosphoenolpyruvate + Shikimate 5-phosphate <-> 5-O-(1-Carboxyvinyl)-3-phosphoshikimate + hydrogenphosphate  (cytosol)
   Genes: 1169398.3.810_6.peg

8. chorismate synthase, EC 4.2.3.5
   5-O-(1-Carboxyvinyl)-3-phosphoshikimate -> chorismate + hydrogenphosphate  (cytosol)
   Genes: 1169398.3.2334.peg

9. chorismate mutase, EC 5.4.99.5
   chorismate -> Prephenate  (cytosol)
   Genes: 1169398.3.2566_10_13.peg or 1169398.3.2567_10_23.peg or 1169398.3.374_10.peg

10. L-arogenate aminotransferase
   L-Arogenate + 2-Oxoglutarate <-> L-glutamate + Prephenate  (cytosol)
   Genes: WKM_RS08705 or WP_032140966.1

11. Phenylalanine Transaminase, EC 2.6.1.1, 2.6.1.42, 2.6.1.5, 2.6.1.57, 2.6.1.58, 2.6.1.9
   2-Oxoglutarate + L-phenylalanine <-> L-glutamate + keto-phenylpyruvate  (cytosol)
   Genes: 1169398.3.2018_20.peg or 1169398.3.2605_21.peg or 1169398.3.4189_16.peg or 1169398.3.4557_21.peg or 1169398.3.830_21.peg or 1169398.3.923_21.peg

12. Phenylpyruvate:Oxygen Oxidoreductase (Hydroxylating, Decarboxylating), EC 1.13.11.27
   O2 + keto-phenylpyruvate -> 2-Hydroxyphenylacetate + Carbon dioxide  (cytosol)
   Genes: WKM_RS02065 or WKM_RS02065

13. L-arogenate:2-oxoglutarate aminotransferase, EC 2.6.1.57
   L-Arogenate + Oxaloacetate <-> L-aspartate + Prephenate  (cytosol)
   Genes: 1169398.3.2018_20.peg or 1169398.3.2605_21.peg or 1169398.3.4189_16.peg or 1169398.3.4557_21.peg or 1169398.3.830_21.peg or 1169398.3.923_21.peg

14. prephenate dehydratase, EC 4.2.1.51
   proton + Prephenate -> Carbon dioxide + Water + keto-phenylpyruvate  (cytosol)
   Genes: 1169398.3.2566_10_13.peg

15. L-quinate:NADP+ 3-oxidoreductase
   Nicotinamide adenine dinucleotide phosphate + Quinate <-> 3-Dehydroquinate + proton + Nicotinamide adenine dinucleotide phosphate - reduced  (cytosol)
   Genes: WP_000383469.1

16. Quinate:NAD+ 5-oxidoreductase
   Nicotinamide adenine dinucleotide + Quinate <-> 3-Dehydroquinate + proton + Nicotinamide adenine dinucleotide - reduced  (cytosol)
   Genes: WP_000383469.1

17. Phenylacetate Coenzyme A Ligase, EC 6.2.1.30
   ATP + Coenzyme A + phenylacetate -> AMP + phenylacetyl-CoA(4-) + Diphosphate  (cytosol)

18. predicted multicomponent oxygenase/reductase subunit for phenylacetic acid degradation, EC 1.14.13.149
   Water + O2 + phenylacetyl-CoA(4-) -> cis-dihydrodiol derivative of phenylacetyl-CoA  (cytosol)

19. Beta-ketoadipyl-CoA thiolase, EC 2.3.1.16
   Coenzyme A + cis-dihydrodiol derivative of phenylacetyl-CoA + Water -> Acetyl-CoA + 3-hydroxyadipyl-CoA  (cytosol)

20. L-Phenylalanine Carboxy-Lyase, EC 4.1.1.28, 4.1.1.53
   proton + L-phenylalanine -> Carbon dioxide + 2-phenylethanamine  (cytosol)
   Genes: WKM_RS03810 or WP_001005579.1

Genes: 1169398.3.2566_10_13.peg, 1169398.3.2567_10_23.peg, 1169398.3.374_10.peg, 1169398.3.2334.peg, WKM_RS20620, WKM_RS00290, WKM_RS16075, WKM_RS11050, WP_000439850.1, WKM_RS07125, WKM_RS16135, WKM_RS08705, WP_032140966.1, 1169398.3.2018_20.peg, 1169398.3.2605_21.peg, 1169398.3.4189_16.peg, 1169398.3.4557_21.peg, 1169398.3.830_21.peg, 1169398.3.923_21.peg, WKM_RS03810, WP_001005579.1, WKM_RS02065, 1169398.3.810_6.peg, WP_000383469.1, WKM_RS07645, WKM_RS16140, WP_000451246.1, 1169398.3.3385_1.peg